Biosynthesis of cofactors - Arcanobacterium hippocoleae
KEGG pathway ahx01240
Organism: Arcanobacterium hippocoleae (Prokaryotes > Bacteria > Actinomycetota > Arcanobacterium)
Derived from the reference map by orthology, which does not show that the pathway is active here.
Only part of this genome's gene assignments is listed here.
Class: Pathway map

## Coenzyme A biosynthesis, pantothenate => CoA (module M00120, complete in this genome)
(1) Pantothenate => D-4'-Phosphopantothenate. ATP + Pantothenate <=> ADP + D-4'-Phosphopantothenate (R03018, EC 2.7.1.33). Catalysed by type I pantothenate kinase: coaA (RQN30_04005).
(2) D-4'-Phosphopantothenate => (R)-4'-Phosphopantothenoyl-L-cysteine. Reaction R04230 or R04231.
(3) (R)-4'-Phosphopantothenoyl-L-cysteine => Pantetheine 4'-phosphate. Reaction R03269.
(4) Pantetheine 4'-phosphate => Dephospho-CoA. ATP + Pantetheine 4'-phosphate <=> Diphosphate + Dephospho-CoA (R03035, EC 2.7.7.3). Catalysed by pantetheine-phosphate adenylyltransferase: coaD (RQN30_01830).
(5) Dephospho-CoA => CoA. ATP + Dephospho-CoA <=> ADP + CoA (R00130, EC 2.7.1.24). Catalysed by dephospho-CoA kinase: coaE (RQN30_01350).

## Lipoic acid biosynthesis, plants and bacteria, octanoyl-ACP => dihydrolipoyl-E2/H (module M00881, partly present)
(1) Octanoyl-[acp] => [Lipoyl-carrier protein E2]-N6-octanoyl-L-lysine. Octanoyl-[acp] + Lipoyl-carrier protein E2 <=> [Lipoyl-carrier protein E2]-N6-octanoyl-L-lysine + Acyl-carrier protein (R12427, EC 2.3.1.181). Catalysed by lipoyl(octanoyl) transferase: lipB (RQN30_05010).
(2) [Lipoyl-carrier protein E2]-N6-octanoyl-L-lysine => Enzyme N6-(dihydrolipoyl)lysine. Reaction R12423.
(3) From the substrate of step 1: Octanoyl-[acp] => [Glycine cleavage system H]-N6-octanoyl-L-lysine. Octanoyl-[acp] + Glycine cleavage system H <=> [Glycine cleavage system H]-N6-octanoyl-L-lysine + Acyl-carrier protein (R12428, EC 2.3.1.181). Catalysed by lipoyl(octanoyl) transferase: lipB.
(4) [Glycine cleavage system H]-N6-octanoyl-L-lysine => Dihydrolipoylprotein. Reaction R12424.

## Further reactions
  Chorismate <=> Isochorismate (R01717, EC 5.4.4.2). Catalysed by menaquinone-specific isochorismate synthase: RQN30_09910.
  Isochorismate => 2-Succinyl-5-enolpyruvyl-6-hydroxy-3-cyclohexene-1-carboxylate. Isochorismate + 2-Oxoglutarate <=> 2-Succinyl-5-enolpyruvyl-6-hydroxy-3-cyclohexene-1-carboxylate + CO2 (R08165, EC 2.2.1.9). Catalysed by 2-succinyl-5-enolpyruvyl-6-hydroxy-3-cyclohexene-1-carboxylate synthase: menD (RQN30_05070).
  2-Succinylbenzoyl-CoA => 1,4-Dihydroxy-2-naphthoyl-CoA. 2-Succinylbenzoyl-CoA <=> 1,4-Dihydroxy-2-naphthoyl-CoA + H2O (R07263, EC 4.1.3.36). Catalysed by naphthoate synthase: RQN30_05085.
  Protoporphyrin => Heme. Protoporphyrin + Fe2+ <=> Heme + 2 H+ (R00310, EC 4.98.1.1). Catalysed by protoporphyrin/coproporphyrin ferrochelatase: hemH (RQN30_02850).
  Coproporphyrin III => Fe-coproporphyrin III. Fe-coproporphyrin III + 2 H+ <=> Coproporphyrin III + Fe2+ (R11329, EC 4.99.1.9). Catalysed by protoporphyrin/coproporphyrin ferrochelatase: hemH.
  Nicotinate D-ribonucleotide => Deamino-NAD+. ATP + Nicotinate D-ribonucleotide <=> Diphosphate + Deamino-NAD+ (R03005, EC 2.7.7.18). Catalysed by nicotinate-nucleotide adenylyltransferase: nadD (RQN30_01715).
  Deamino-NAD+ => NAD+. ATP + Deamino-NAD+ + Ammonia <=> AMP + Diphosphate + NAD+ (R00189, EC 6.3.1.5). Catalysed by NAD+ synthase: nadE (RQN30_07410).
  6-(Hydroxymethyl)-7,8-dihydropterin => Dihydropteroate. 6-(Hydroxymethyl)-7,8-dihydropterin + 4-Aminobenzoate <=> Dihydropteroate + H2O (R03066, EC 2.5.1.15). Catalysed by dihydropteroate synthase: folP (RQN30_09290).
  6-Hydroxymethyl-7,8-dihydropterin diphosphate => Dihydropteroate. 6-Hydroxymethyl-7,8-dihydropterin diphosphate + 4-Aminobenzoate <=> Diphosphate + Dihydropteroate (R03067, EC 2.5.1.15). Catalysed by dihydropteroate synthase: folP.
  beta-D-Glucuronoside => D-Glucuronate. H2O + beta-D-Glucuronoside <=> D-Glucuronate + Alcohol (R01478, EC 3.2.1.31). Catalysed by beta-glucuronidase: uidA (RQN30_09870).
  2-Oxo-3-hydroxy-4-phosphobutanoate <=> O-Phospho-4-hydroxy-L-threonine. O-Phospho-4-hydroxy-L-threonine + 2-Oxoglutarate <=> 2-Oxo-3-hydroxy-4-phosphobutanoate + L-Glutamate (R05085, EC 2.6.1.52). Catalysed by phosphoserine aminotransferase: serC (RQN30_12205).
  3-Methyl-2-oxobutanoic acid => 2-Dehydropantoate. 5,10-Methylenetetrahydrofolate + 3-Methyl-2-oxobutanoic acid + H2O <=> Tetrahydrofolate + 2-Dehydropantoate (R01226, EC 2.1.2.11). Catalysed by 3-methyl-2-oxobutanoate hydroxymethyltransferase: panB (RQN30_00190).
  L-Glutamine => Carbamoyl phosphate. 2 ATP + L-Glutamine + HCO3- + H2O <=> 2 ADP + Orthophosphate + L-Glutamate + Carbamoyl phosphate (R00575, EC 6.3.5.5). Catalysed by carbamoyl-phosphate synthase large subunit: carB (RQN30_10780).
  Carbamoyl phosphate => N-Carbamoyl-L-aspartate. Carbamoyl phosphate + L-Aspartate <=> Orthophosphate + N-Carbamoyl-L-aspartate (R01397, EC 2.1.3.2). Catalysed by aspartate carbamoyltransferase catalytic subunit: pyrB (RQN30_10810).
  Orotate + 5-Phospho-alpha-D-ribose 1-diphosphate => Orotidine 5'-phosphate. Orotidine 5'-phosphate + Diphosphate <=> Orotate + 5-Phospho-alpha-D-ribose 1-diphosphate (R01870, EC 2.4.2.10). Catalysed by orotate phosphoribosyltransferase: pyrE (RQN30_10805).
  (R)-Pantoate + beta-Alanine => Pantothenate. ATP + (R)-Pantoate + beta-Alanine <=> AMP + Diphosphate + Pantothenate (R02473, EC 6.3.2.1). Catalysed by pantoate--beta-alanine ligase: panC (RQN30_09325).
  ADP => ATP. ATP + NDP <=> ADP + Nucleoside triphosphate (R00331, EC 2.7.4.6). Catalysed by nucleoside-diphosphate kinase: ndk (RQN30_11420).
  UDP <=> UTP. ATP + UDP <=> ADP + UTP (R00156, EC 2.7.4.6). Catalysed by nucleoside-diphosphate kinase: ndk.
  CTP <=> CDP. ATP + CDP <=> ADP + CTP (R00570, EC 2.7.4.6). Catalysed by nucleoside-diphosphate kinase: ndk.
  Tetrahydrofolate => 5,10-Methylenetetrahydrofolate. 5,10-Methylenetetrahydrofolate + Glycine + H2O <=> Tetrahydrofolate + L-Serine (R00945, EC 2.1.2.1). Catalysed by glycine hydroxymethyltransferase: glyA (RQN30_03565).
  D-Ribose 5-phosphate + D-Glyceraldehyde 3-phosphate + L-Glutamine => Pyridoxal phosphate. D-Ribose 5-phosphate + D-Glyceraldehyde 3-phosphate + L-Glutamine <=> Pyridoxal phosphate + L-Glutamate + 3 H2O + Orthophosphate (R10089, EC 4.3.3.6). Catalysed by pyridoxal 5'-phosphate synthase pdxS subunit: pdxS (RQN30_09705); pyridoxal 5'-phosphate synthase pdxT subunit: pdxT (RQN30_09700).
  Pyridoxal <=> Pyridoxal phosphate. ATP + Pyridoxal <=> ADP + Pyridoxal phosphate (R00174, EC 2.7.1.35). Catalysed by pyridoxine kinase: thiD (RQN30_07875).
  L-Methionine => S-Adenosyl-L-methionine. Orthophosphate + Diphosphate + S-Adenosyl-L-methionine <=> ATP + L-Methionine + H2O (R00177, EC 2.5.1.6). Catalysed by S-adenosylmethionine synthetase: metK (RQN30_01170), metK (RQN30_06030).
  Pyridoxine <=> Pyridoxine phosphate. ATP + Pyridoxine <=> ADP + Pyridoxine phosphate (R01909, EC 2.7.1.35). Catalysed by pyridoxine kinase: thiD.

## Modules complete in this genome
  Coenzyme A biosynthesis, pantothenate => CoA (M00120)
  Pyridoxal phosphate biosynthesis, R5P + glyceraldehyde-3P + glutamine => pyridoxal-P (M00916)
